# Biosynthesis of secondary metabolites - Paenibacillus sp. S25
KEGG pathway pasb01110
Organism: Paenibacillus sp. S25 (Prokaryotes > Bacteria > Bacilli > Paenibacillus)
Derived from the reference map by orthology, which does not show that the pathway is active here.
Only part of this genome's gene assignments is listed here.
Class: Pathway map

## Ornithine-ammonia cycle (module M00978, partly present)
1. Ammonia <=> L-Glutamine. ATP + L-Glutamate + Ammonia <=> ADP + Orthophosphate + L-Glutamine (R00253, EC 6.3.1.2). Catalysed by glutamine synthetase: glnA_1 (KAI37_01486), glnA_2 (KAI37_02970).
2. L-Glutamine <=> Carbamoyl phosphate. 2 ATP + L-Glutamine + HCO3- + H2O <=> 2 ADP + Orthophosphate + L-Glutamate + Carbamoyl phosphate (R00575, EC 6.3.5.5). Catalysed by carbamoyl-phosphate synthase large subunit: carB (KAI37_03446).
3. Carbamoyl phosphate <=> L-Citrulline. Reaction R01398.
4. L-Citrulline <=> N-(L-Arginino)succinate. ATP + L-Citrulline + L-Aspartate <=> AMP + Diphosphate + N-(L-Arginino)succinate (R01954, EC 6.3.4.5). Catalysed by argininosuccinate synthase: argG (KAI37_04730).
5. N-(L-Arginino)succinate <=> L-Arginine. N-(L-Arginino)succinate <=> Fumarate + L-Arginine (R01086, EC 4.3.2.1). Catalysed by argininosuccinate lyase: argH (KAI37_04729).
6. L-Arginine <=> CO2 + Ammonia. Reaction R13308.

## C10-C20 isoprenoid biosynthesis, bacteria (module M00364, partly present)
1. Dimethylallyl diphosphate + Isopentenyl diphosphate <=> Geranyl diphosphate. Dimethylallyl diphosphate + Isopentenyl diphosphate <=> Diphosphate + Geranyl diphosphate (R01658, EC 2.5.1.1). Catalysed by geranylgeranyl diphosphate synthase, type II: KAI37_03211.
2. Geranyl diphosphate + Isopentenyl diphosphate <=> trans,trans-Farnesyl diphosphate. Geranyl diphosphate + Isopentenyl diphosphate <=> Diphosphate + trans,trans-Farnesyl diphosphate (R02003, EC 2.5.1.10). Catalysed by geranylgeranyl diphosphate synthase, type II: KAI37_03211.
3. trans,trans-Farnesyl diphosphate + Isopentenyl diphosphate <=> Geranylgeranyl diphosphate. trans,trans-Farnesyl diphosphate + Isopentenyl diphosphate <=> Diphosphate + Geranylgeranyl diphosphate (R02061, EC 2.5.1.29). Catalysed by geranylgeranyl diphosphate synthase, type II: KAI37_03211.

## Further reactions
* Pyruvate <=> (S)-2-Acetolactate. (S)-2-Acetolactate + CO2 <=> 2 Pyruvate (R00226, EC 2.2.1.6). Catalysed by acetolactate synthase I/III small subunit: ilvH (KAI37_01436).
* 2-Oxobutanoate <=> (S)-2-Aceto-2-hydroxybutanoate. Pyruvate + 2-Oxobutanoate <=> (S)-2-Aceto-2-hydroxybutanoate + CO2 (R08648, EC 2.2.1.6). Catalysed by acetolactate synthase I/III small subunit: ilvH.
* 3-(Imidazol-4-yl)-2-oxopropyl phosphate <=> L-Histidinol phosphate. L-Histidinol phosphate + 2-Oxoglutarate <=> 3-(Imidazol-4-yl)-2-oxopropyl phosphate + L-Glutamate (R03243, EC 2.6.1.9). Catalysed by histidinol-phosphate aminotransferase: hisC_4 (KAI37_03107).
* L-Glutamate <=> L-Glutamyl-tRNA(Glu). tRNA(Glu) + L-Glutamate + ATP <=> L-Glutamyl-tRNA(Glu) + Diphosphate + AMP (R05578, EC 6.1.1.17). Catalysed by glutamyl-tRNA synthetase: gltX1 (KAI37_02070).
* L-Glutamyl-tRNA(Glu) <=> (S)-4-Amino-5-oxopentanoate. L-Glutamyl-tRNA(Glu) + NADPH + H+ <=> (S)-4-Amino-5-oxopentanoate + tRNA(Glu) + NADP+ (R04109, EC 1.2.1.70). Catalysed by glutamyl-tRNA reductase: hemA (KAI37_04041).
* Hydrogen peroxide <=> Oxygen. 2 Hydrogen peroxide <=> Oxygen + 2 H2O (R00009, EC 1.11.1.6). Catalysed by catalase: katA (KAI37_02616).
* Glycine <=> Ammonia. Glycine + Tetrahydrofolate + NAD+ <=> 5,10-Methylenetetrahydrofolate + Ammonia + CO2 + NADH + H+ (R01221, EC 1.4.1.27). Catalysed by glycine cleavage system T protein (aminomethyltransferase): gcvT (KAI37_03920).
* 6,7-Dimethyl-8-(D-ribityl)lumazine <=> Riboflavin. 2 6,7-Dimethyl-8-(D-ribityl)lumazine <=> Riboflavin + 5-Amino-6-(1-D-ribitylamino)uracil (R00066, EC 2.5.1.9). Catalysed by riboflavin synthase: ribE (KAI37_03166).
* 3,4-Dihydroxy-L-phenylalanine <=> 4,5-seco-Dopa. 3,4-Dihydroxy-L-phenylalanine + Oxygen <=> 4,5-seco-Dopa (R08836, EC 1.13.11.-). Catalysed by 4,5-DOPA dioxygenase extradiol: ygiD_1 (KAI37_00830), ygiD_2 (KAI37_03248).
* 2-C-Methyl-D-erythritol 2,4-cyclodiphosphate <=> 1-Hydroxy-2-methyl-2-butenyl 4-diphosphate. 2-C-Methyl-D-erythritol 2,4-cyclodiphosphate + 2 Reduced ferredoxin <=> 1-Hydroxy-2-methyl-2-butenyl 4-diphosphate + H2O + 2 Oxidized ferredoxin (R08689, EC 1.17.7.1). Catalysed by (E)-4-hydroxy-3-methylbut-2-enyl-diphosphate synthase: ispG (KAI37_04047).
* 2-C-Methyl-D-erythritol 2,4-cyclodiphosphate <=> 1-Hydroxy-2-methyl-2-butenyl 4-diphosphate. 1-Hydroxy-2-methyl-2-butenyl 4-diphosphate + H2O + Oxidized flavodoxin <=> 2-C-Methyl-D-erythritol 2,4-cyclodiphosphate + Reduced flavodoxin (R10859, EC 1.17.7.3). Catalysed by (E)-4-hydroxy-3-methylbut-2-enyl-diphosphate synthase: ispG.
* Anthraniloyl-CoA <=> 2-Methylquinolin-4-ol. Anthraniloyl-CoA + 2 Malonyl-CoA <=> 2-Methylquinolin-4-ol + 3 CO2 + 3 CoA (R12049, EC 2.3.1.-). Catalysed by acyl carrier protein: acpA (KAI37_01900).
* L-Methionine <=> S-Adenosyl-L-methionine. Orthophosphate + Diphosphate + S-Adenosyl-L-methionine <=> ATP + L-Methionine + H2O (R00177, EC 2.5.1.6). Catalysed by S-adenosylmethionine synthetase: metK (KAI37_04782).
* (2S,4S)-4-Hydroxy-2,3,4,5-tetrahydrodipicolinate <=> 2,3,4,5-Tetrahydrodipicolinate. 2,3,4,5-Tetrahydrodipicolinate + NAD+ + H2O <=> (2S,4S)-4-Hydroxy-2,3,4,5-tetrahydrodipicolinate + NADH + H+ (R04198, EC 1.17.1.8). Catalysed by 4-hydroxy-tetrahydrodipicolinate reductase: dapB (KAI37_03091).
* (2S,4S)-4-Hydroxy-2,3,4,5-tetrahydrodipicolinate <=> 2,3,4,5-Tetrahydrodipicolinate. 2,3,4,5-Tetrahydrodipicolinate + NADP+ + H2O <=> (2S,4S)-4-Hydroxy-2,3,4,5-tetrahydrodipicolinate + NADPH + H+ (R04199, EC 1.17.1.8). Catalysed by 4-hydroxy-tetrahydrodipicolinate reductase: dapB.
* 2-Dehydro-3-deoxy-D-arabino-heptonate 7-phosphate <=> 3-Dehydroquinate. 2-Dehydro-3-deoxy-D-arabino-heptonate 7-phosphate <=> 3-Dehydroquinate + Orthophosphate (R03083, EC 4.2.3.4). Catalysed by 3-dehydroquinate synthase: aroB (KAI37_03115).
* Phosphoenolpyruvate <=> 3-Phosphonopyruvate (R00661, EC 5.4.2.9). Catalysed by phosphoenolpyruvate phosphomutase: pphA (KAI37_05154).
* Phenylpyruvate <=> L-Phenylalanine. L-Phenylalanine + 2-Oxoglutarate <=> Phenylpyruvate + L-Glutamate (R00694, EC 2.6.1.9). Catalysed by histidinol-phosphate aminotransferase: hisC_4.
* alpha-Isopropylmalate <=> 2-Isopropylmaleate. alpha-Isopropylmalate <=> 2-Isopropylmaleate + H2O (R03968, EC 4.2.1.33). Catalysed by 3-isopropylmalate/(R)-2-methylmalate dehydratase small subunit: leuD1 (KAI37_03028).
* (2R,3S)-3-Isopropylmalate <=> 2-Isopropylmaleate. (2R,3S)-3-Isopropylmalate <=> 2-Isopropylmaleate + H2O (R04001, EC 4.2.1.33). Catalysed by 3-isopropylmalate/(R)-2-methylmalate dehydratase small subunit: leuD1.
* (2R,3S)-3-Isopropylmalate <=> (2S)-2-Isopropyl-3-oxosuccinate. (2R,3S)-3-Isopropylmalate + NAD+ <=> (2S)-2-Isopropyl-3-oxosuccinate + NADH + H+ (R04426, EC 1.1.1.85). Catalysed by 3-isopropylmalate dehydrogenase: leuB (KAI37_01439).
* Acetyl-CoA <=> Malonyl-CoA. ATP + Acetyl-CoA + HCO3- <=> ADP + Orthophosphate + Malonyl-CoA (R00742, EC 6.4.1.2). Catalysed by acetyl-CoA carboxylase, biotin carboxylase subunit: accC (KAI37_03219).
* Acetate <=> Acetyl-CoA. ATP + Acetate + CoA <=> AMP + Diphosphate + Acetyl-CoA (R00235, EC 6.2.1.1). Catalysed by acetyl-CoA synthetase: acsA_1 (KAI37_02429), acsA_2 (KAI37_03320).
* Pyruvate <=> Phosphoenolpyruvate. ATP + Pyruvate <=> ADP + Phosphoenolpyruvate (R00200, EC 2.7.1.40). Catalysed by pyruvate kinase: pyk_1 (KAI37_00306), pyk_2 (KAI37_01593).
* Pyruvate <=> Acetyl-CoA. Pyruvate + CoA + NAD+ <=> Acetyl-CoA + CO2 + NADH + H+ (R00209, EC 1.2.1.104). Catalysed by pyruvate dehydrogenase E1 component subunit beta: pdhB (KAI37_02725).
* L-Tyrosine <=> 3-(4-Hydroxyphenyl)pyruvate. L-Tyrosine + 2-Oxoglutarate <=> 3-(4-Hydroxyphenyl)pyruvate + L-Glutamate (R00734, EC 2.6.1.9). Catalysed by histidinol-phosphate aminotransferase: hisC_4.
* Futalosine <=> Dehypoxanthine futalosine. Futalosine + H2O <=> Dehypoxanthine futalosine + Hypoxanthine (R08587, EC 3.2.2.26). Catalysed by futalosine hydrolase: mqnB (KAI37_04246).
* 3-Phospho-D-glycerate <=> 3-Phospho-D-glyceroyl phosphate. ATP + 3-Phospho-D-glycerate <=> ADP + 3-Phospho-D-glyceroyl phosphate (R01512, EC 2.7.2.3). Catalysed by phosphoglycerate kinase: pgk (KAI37_00194).
* L-Serine <=> Pyruvate. L-Serine <=> Pyruvate + Ammonia (R00220, EC 4.3.1.19). Catalysed by threonine dehydratase: ilvA (KAI37_00822).
* L-Cystathionine <=> L-Homocysteine. L-Cystathionine + H2O <=> L-Homocysteine + Ammonia + Pyruvate (R01286, EC 4.4.1.13). Catalysed by cysteine-S-conjugate beta-lyase: metC (KAI37_01472).
* L-Homocysteine <=> L-Methionine. S-Methyl-L-methionine + L-Homocysteine <=> 2 L-Methionine (R11063, EC 2.1.1.10). Catalysed by homocysteine S-methyltransferase: mmuM (KAI37_05128).
* Ammonia <=> L-Glutamine. L-Glutamine + H2O <=> L-Glutamate + Ammonia (R00256, EC 6.3.5.5). Catalysed by carbamoyl-phosphate synthase large subunit: carB.
* D-Glyceraldehyde 3-phosphate <=> Glycerone phosphate (R01015, EC 5.3.1.1). Catalysed by triosephosphate isomerase (TIM): tpiA (KAI37_00195).
* D-Glyceraldehyde 3-phosphate <=> 3-Phospho-D-glyceroyl phosphate. D-Glyceraldehyde 3-phosphate + Orthophosphate + NAD+ <=> 3-Phospho-D-glyceroyl phosphate + NADH + H+ (R01061, EC 1.2.1.12). Catalysed by glyceraldehyde 3-phosphate dehydrogenase (phosphorylating): gap (KAI37_00193).
* S-Adenosyl-L-methionine <=> S-Adenosylmethioninamine. S-Adenosyl-L-methionine + H+ <=> S-Adenosylmethioninamine + CO2 (R00178, EC 4.1.1.50). Catalysed by S-adenosylmethionine decarboxylase: speD (KAI37_01363), speH (KAI37_04042).
* Isocitrate <=> Oxalosuccinate. Isocitrate + NADP+ <=> Oxalosuccinate + NADPH + H+ (R01899, EC 1.1.1.42). Catalysed by isocitrate dehydrogenase: icd (KAI37_01604).
* Oxalosuccinate <=> 2-Oxoglutarate. Oxalosuccinate <=> 2-Oxoglutarate + CO2 (R00268, EC 1.1.1.42). Catalysed by isocitrate dehydrogenase: icd.
* (S)-Malate <=> Fumarate. (S)-Malate <=> Fumarate + H2O (R01082, EC 4.2.1.2). Catalysed by fumarate hydratase, class II: fumC (KAI37_02632).
* D-Glucose 1-phosphate <=> alpha-D-Glucose 6-phosphate (R00959, EC 5.4.2.2). Catalysed by phosphoglucomutase: pgcA (KAI37_04794).
* D-Glucose 1-phosphate <=> D-Glucose 6-phosphate (R08639, EC 5.4.2.2). Catalysed by phosphoglucomutase: pgcA.
* Succinate <=> Succinyl-CoA. ATP + Succinate + CoA <=> ADP + Orthophosphate + Succinyl-CoA (R00405, EC 6.2.1.5). Catalysed by succinyl-CoA synthetase alpha subunit: sucD (KAI37_01924); succinyl-CoA synthetase beta subunit: sucC (KAI37_01923).
* L-Threonine <=> 2-Oxobutanoate. L-Threonine <=> 2-Oxobutanoate + Ammonia (R00996, EC 4.3.1.19). Catalysed by threonine dehydratase: ilvA.
* Xanthosine 5'-phosphate <=> Xanthine. Xanthosine 5'-phosphate + Diphosphate <=> Xanthine + 5-Phospho-alpha-D-ribose 1-diphosphate (R02142, EC 2.4.2.8). Catalysed by hypoxanthine phosphoribosyltransferase: hpt (KAI37_00057).
* Ethanol <=> Acetaldehyde. Ethanol + NAD+ <=> Acetaldehyde + NADH + H+ (R00754, EC 1.1.1.1). Catalysed by acetaldehyde dehydrogenase / alcohol dehydrogenase: adhE (KAI37_03246).
* alpha-D-Glucose <=> beta-D-Glucose (R01602, EC 5.1.3.3). Catalysed by aldose 1-epimerase: galM_1 (KAI37_02635).
* 5'-Phosphoribosyl-N-formylglycinamide <=> 2-(Formamido)-N1-(5'-phosphoribosyl)acetamidine. ATP + 5'-Phosphoribosyl-N-formylglycinamide + L-Glutamine + H2O <=> ADP + Orthophosphate + 2-(Formamido)-N1-(5'-phosphoribosyl)acetamidine + L-Glutamate (R04463, EC 6.3.5.3). Catalysed by phosphoribosylformylglycinamidine synthase subunit PurL: purL (KAI37_00790).
* 2-(Formamido)-N1-(5'-phosphoribosyl)acetamidine <=> Aminoimidazole ribotide. ATP + 2-(Formamido)-N1-(5'-phosphoribosyl)acetamidine <=> ADP + Orthophosphate + Aminoimidazole ribotide (R04208, EC 6.3.3.1). Catalysed by phosphoribosylformylglycinamidine cyclo-ligase: purM (KAI37_00793).
* 1-(5'-Phosphoribosyl)-5-amino-4-(N-succinocarboxamide)-imidazole <=> 1-(5'-Phosphoribosyl)-5-amino-4-imidazolecarboxamide. 1-(5'-Phosphoribosyl)-5-amino-4-(N-succinocarboxamide)-imidazole <=> Fumarate + 1-(5'-Phosphoribosyl)-5-amino-4-imidazolecarboxamide (R04559, EC 4.3.2.2). Catalysed by adenylosuccinate lyase: purB (KAI37_00785).
* Links Sinigrin and Sinigrin-6-phosphate. Sinigrin + Protein N(pi)-phospho-L-histidine <=> Sinigrin-6-phosphate + Protein histidine (R13791, EC 2.7.1.-). Catalysed by beta-glucoside PTS system EIICBA component: bglF_1 (KAI37_00628), bglF_2 (KAI37_01349), bglF_3 (KAI37_01351), bglF_4 (KAI37_01649), bglF_5 (KAI37_02299), bglF_6 (KAI37_03743), bglF_7 (KAI37_04072), bglF_8 (KAI37_04155), bglF_9 (KAI37_04316).
* (S)-3-Methyl-2-oxopentanoic acid + Enzyme N6-(lipoyl)lysine <=> [Dihydrolipoyllysine-residue (2-methylpropanoyl)transferase] S-(2-methylbutanoyl)dihydrolipoyllysine + CO2 (R04225, EC 1.2.4.4). Catalysed by 2-oxoisovalerate dehydrogenase E1 component subunit alpha: bfmBAA (KAI37_03194).
